tarmodel2 (hongzhonglu/AlphaGEM): Transport [er, g]
Organism: an organism or community that the file does not name
41 reactions and 1 gene.

1. ceramide-2' (sphinganine:n-C24:0OH) transport
   ceramide-2' (C24) [er] <-> ceramide-2' (C24) [Golgi apparatus]
   Evidence: PMID 12484746

2. ceramide-2' (sphinganine:n-C26:0OH) transport
   ceramide-2' (C26) [er] <-> ceramide-2' (C26) [Golgi apparatus]
   Evidence: PMID 12484746

3. ceramide-3 (Phytosphingosine:n-C24:0OH) transport
   ceramide-3 (C24) [er] <-> ceramide-3 (C24) [Golgi apparatus]
   Evidence: PMID 12484746

4. ceramide-3 (Phytosphingosine:n-C26:0OH) transport
   ceramide-3 (C26) [er] <-> ceramide-3 (C26) [Golgi apparatus]
   Evidence: PMID 12484746

5. ceramide transport
   ceramide-1 (C24) [Golgi apparatus] <-> ceramide-1 (C24) [er]

6. ceramide transport
   ceramide-2 (C24) [Golgi apparatus] <-> ceramide-2 (C24) [er]

7. ceramide transport
   ceramide-4 (C24) [Golgi apparatus] <-> ceramide-4 (C24) [er]

8. ceramide transport
   ceramide-1 (C26) [Golgi apparatus] <-> ceramide-1 (C26) [er]

9. ceramide transport
   ceramide-2 (C26) [Golgi apparatus] <-> ceramide-2 (C26) [er]

10. ceramide transport
   ceramide-4 (C26) [Golgi apparatus] <-> ceramide-4 (C26) [er]

11. IPC transport
   inositol-P-ceramide A (C24) [Golgi apparatus] <-> inositol-P-ceramide A (C24) [er]

12. IPC transport
   inositol-P-ceramide B (C24) [Golgi apparatus] <-> inositol-P-ceramide B (C24) [er]

13. IPC transport
   inositol-P-ceramide B' (C24) [Golgi apparatus] <-> inositol-P-ceramide B' (C24) [er]

14. IPC transport
   inositol-P-ceramide C (C24) [Golgi apparatus] <-> inositol-P-ceramide C (C24) [er]

15. IPC transport
   inositol-P-ceramide D (C24) [Golgi apparatus] <-> inositol-P-ceramide D (C24) [er]

16. IPC transport
   inositol-P-ceramide A (C26) [Golgi apparatus] <-> inositol-P-ceramide A (C26) [er]

17. IPC transport
   inositol-P-ceramide B (C26) [Golgi apparatus] <-> inositol-P-ceramide B (C26) [er]

18. IPC transport
   inositol-P-ceramide B' (C26) [Golgi apparatus] <-> inositol-P-ceramide B' (C26) [er]

19. IPC transport
   inositol-P-ceramide C (C26) [Golgi apparatus] <-> inositol-P-ceramide C (C26) [er]

20. IPC transport
   inositol-P-ceramide D (C26) [Golgi apparatus] <-> inositol-P-ceramide D (C26) [er]

21. M(IP)2C transport
   inositol phosphomannosylinositol phosphoceramide A (C24) [Golgi apparatus] <-> inositol phosphomannosylinositol phosphoceramide A (C24) [er]

22. M(IP)2C transport
   inositol phosphomannosylinositol phosphoceramide B (C24) [Golgi apparatus] <-> inositol phosphomannosylinositol phosphoceramide B (C24) [er]

23. M(IP)2C transport
   inositol phosphomannosylinositol phosphoceramide B' (C24) [Golgi apparatus] <-> inositol phosphomannosylinositol phosphoceramide B' (C24) [er]

24. M(IP)2C transport
   inositol phosphomannosylinositol phosphoceramide C (C24) [Golgi apparatus] <-> inositol phosphomannosylinositol phosphoceramide C (C24) [er]

25. M(IP)2C transport
   inositol phosphomannosylinositol phosphoceramide D (C24) [Golgi apparatus] <-> inositol phosphomannosylinositol phosphoceramide D (C24) [er]

26. M(IP)2C transport
   inositol phosphomannosylinositol phosphoceramide A (C26) [Golgi apparatus] <-> inositol phosphomannosylinositol phosphoceramide A (C26) [er]

27. M(IP)2C transport
   inositol phosphomannosylinositol phosphoceramide B (C26) [Golgi apparatus] <-> inositol phosphomannosylinositol phosphoceramide B (C26) [er]

28. M(IP)2C transport
   inositol phosphomannosylinositol phosphoceramide B' (C26) [Golgi apparatus] <-> inositol phosphomannosylinositol phosphoceramide B' (C26) [er]

29. M(IP)2C transport
   inositol phosphomannosylinositol phosphoceramide C (C26) [Golgi apparatus] <-> inositol phosphomannosylinositol phosphoceramide C (C26) [er]

30. M(IP)2C transport
   inositol phosphomannosylinositol phosphoceramide D (C26) [Golgi apparatus] <-> inositol phosphomannosylinositol phosphoceramide D (C26) [er]

31. MIPC transport
   mannosylinositol phosphorylceramide A (C24) [Golgi apparatus] <-> mannosylinositol phosphorylceramide A (C24) [er]

32. MIPC transport
   mannosylinositol phosphorylceramide B (C24) [Golgi apparatus] <-> mannosylinositol phosphorylceramide B (C24) [er]

33. MIPC transport
   mannosylinositol phosphorylceramide B' (C24) [Golgi apparatus] <-> mannosylinositol phosphorylceramide B' (C24) [er]

34. MIPC transport
   mannosylinositol phosphorylceramide C (C24) [Golgi apparatus] <-> mannosylinositol phosphorylceramide C (C24) [er]

35. MIPC transport
   mannosylinositol phosphorylceramide D (C24) [Golgi apparatus] <-> mannosylinositol phosphorylceramide D (C24) [er]

36. MIPC transport
   mannosylinositol phosphorylceramide A (C26) [Golgi apparatus] <-> mannosylinositol phosphorylceramide A (C26) [er]

37. MIPC transport
   mannosylinositol phosphorylceramide B (C26) [Golgi apparatus] <-> mannosylinositol phosphorylceramide B (C26) [er]

38. MIPC transport
   mannosylinositol phosphorylceramide B' (C26) [Golgi apparatus] <-> mannosylinositol phosphorylceramide B' (C26) [er]

39. MIPC transport
   mannosylinositol phosphorylceramide C (C26) [Golgi apparatus] <-> mannosylinositol phosphorylceramide C (C26) [er]

40. MIPC transport
   mannosylinositol phosphorylceramide D (C26) [Golgi apparatus] <-> mannosylinositol phosphorylceramide D (C26) [er]

41. UDP-N-acetylglucosamine transporter YEA4
   UDP-N-acetyl-alpha-D-glucosamine [er] <-> UDP-N-acetyl-alpha-D-glucosamine [Golgi apparatus]
   Genes: A0A1D8PIJ0
   Note: added after new annotation (PR #142)